One subsystem of SRR9220738.asm1 (Gibbons-Lab/2021_microbiome_course_data), a genome-scale metabolic model of an organism or community that the file does not name: 14 reactions and 13 genes.
The model file names no subsystems; reactions are grouped by the subsystem or pathway that their identifiers have in BiGG, VMH, KEGG or MetaCyc, so a group may be only a fragment of its pathway.

- AMP + Inorganic triphosphate <-> ADP + Diphosphate in the cytosol. Adenylate kinase (Inorganic triphosphate) (EC 2.7.4.3), encoded by k141_29_282.
- AMP + Inorganic triphosphate <-> ADP + Diphosphate in the cytosol. Adenylate kinase (Inorganic triphosphate), encoded by k141_29_282.
- 5-amino-1-(5-phospho-D-ribosyl)imidazole + ATP + Bicarbonate -> 5-amino-1-(5-phospho-D-ribosyl)imidazole-4-carboxylate + ADP + H+ + Phosphate in the cytosol. NCAIR synthetase and NCAIR mutase, encoded by k141_35_50 and k141_35_51.
- L-Aspartate + Carbamoyl phosphate -> N-Carbamoyl-L-aspartate + H+ + Phosphate in the cytosol. Aspartate carbamoyltransferase, encoded by k141_35_335.
- ATP + Pyridoxamine -> ADP + Pyridoxamine 5'-phosphate + H+ in the cytosol. ATP pyridoxal 5'-phosphotransferase, encoded by k141_3_10.
- Cytidine + DTTP <-> CMP + DTDP + H+ in the cytosol. DTTP cytidine 5'-phosphotransferase, no gene assigned.
- DTTP + Nicotinamide adenine dinucleotide <-> DTDP + Nicotinamide adenine dinucleotide phosphate + H+ in the cytosol. NAD kinase dTTP, encoded by k141_35_505.
- ATP + Ammonium + UTP -> ADP + CTP + 2 H+ + Phosphate in the cytosol. CTP synthase  NH3 (EC 6.3.4.2), encoded by k141_35_277.
- (S)-Dihydroorotate + Nicotinamide adenine dinucleotide -> H+ + Nicotinamide adenine dinucleotide - reduced + Orotate in the cytosol. Dihydoorotic acid dehydrogenase NAD, encoded by k141_35_340.
- ATP + Deoxyribose -> 2-Deoxy-D-ribose 5-phosphate + ADP + H+ in the cytosol. Deoxyribokinase, encoded by k141_22_30.
- ATP + L-Glutamate + TRNA (Glu) -> AMP + L-Glutamyl-tRNA(Glu) + Diphosphate in the cytosol. Glutamyl-tRNA synthetase, encoded by k141_29_117.
- 5-Methylcytosine + H2O + H+ -> Ammonium + Thymine in the cytosol. 5-Methylcytosine aminohydrolase (EC 3.5.4.1), encoded by k141_16_8 or k141_35_117.
- Deoxyguanosine + Phosphate <-> 2-Deoxy-D-ribose 1-phosphate + Guanine in the cytosol. Purine-nucleoside phosphorylase (Deoxyguanosine), no gene assigned.
- Cytidine + ITP -> CMP + IDP + H+ in the cytosol. ITP cytidine 5'-phosphotransferase, encoded by k141_35_442.

Genes: k141_29_282, k141_35_50, k141_35_51, k141_35_335, k141_3_10, k141_35_277, k141_35_340, k141_22_30, k141_29_117, k141_16_8, k141_35_117, k141_35_505, k141_35_442

Subsystem: Nucleotide Metabolism